One subsystem of blankName (saracardoso/Metabolic_Models), a genome-scale metabolic model of Homo sapiens: 1497 reactions.

1. Transport of Myo-Inositol 1-Phosphate, Proton Symport
   H+ [extracellular] + inositol-1-phosphate [extracellular] => H+ [cytosol] + inositol-1-phosphate [cytosol]
   Evidence: PMID 8145081 Closed in the default model.

Boundary reactions, extracellular, both ways: benzo[a]pyrene; naphthalene; aflatoxin B1; trichloroethene; bromobenzene; 7,12-dimethylbenz[a]anthracene; 4-(n-nitrosomethylamino)-1-(3-pyridyl)-1-butanone; 1-nitronaphthalene; 1,1-dichloroethylene; 1,2-dibromoethane; TAG-extraction; propanoate; butyrate; valeric acid; hexanoic acid; octanoic acid; nonanoic acid; decanoic acid; glucose; linoleate; linolenate; phytanic acid; histidine; isoleucine; leucine; lysine; methionine; phenylalanine; threonine; tryptophan; valine; H2O; O2; chylomicron remnant; VLDL remnant; CO2; alanine; asparagine; glutamine; tyrosine; cysteine; arginine; glycine; proline; serine; aspartate; glutamate; Pi; NH3; sulfate; urate; Fe2+; HCO3-; H+; choline; ethanolamine; glycerol; acetate; ornithine; sulfite; methylimidazoleacetic acid; 4-aminobutyrate; dopamine; noradrenaline; 5-hydroxy-L-tryptophan; adrenaline; Fe3+; D-aspartate; D-alanine; ethanol; 5-formyl-THF; lactose; H2S; 1-methylnicotinamide; thiamin-P; thiamin-PPP; biotin; biocytin; keratan sulfate I; keratan sulfate I, degradation product 1; keratan sulfate II (core 2-linked); keratan sulfate II (core 4-linked); chondroitin sulfate B - dermatan sulfate (IdoA2S-GalNAc4S) proteoglycan; chondroitin sulfate C (GalNAc6S-GlcA) proteoglycan; chondroitin sulfate D (GlcNAc6S-GlcA2S) proteoglycan; chondroitin sulfate E (GalNAc4,6diS-GlcA) proteoglycan; hyaluronate; de-Fuc form of PA6; PA6; n2m2nmasn; sialyl-Tn antigen; disialyl-T antigen; estradiol-17beta 3-glucuronide; sarcosine; acetoacetate; pyruvate; (R)-3-hydroxybutanoate; L-lactate; D-lactate; mannose; xylitol; fructose; galactose; ADP-ribose; nicotinate; riboflavin; pyridoxine; pantothenate; folate; retinol; nitrite; chloride; alpha-tocopherol; alpha-tocotrienol; gamma-tocopherol; gamma-tocotrienol; ITP; dITP; ascorbate; thiamin; hydrogen-cyanide; homoserine; leukotriene F4; oxalate; lipoic acid; glucosamine; selenate; 2-acetyl-1-alkyl-sn-glycero-3-phosphocholine; citrulline; D-xylose; glycophosphatidylinositol-(GPI)-anchored-protein-precursor; 10-formyl-THF; 10-formyl-THF-glu(7); 13-cis-retinoyl-glucuronide; 25-hydroxyvitamin D2; calcidiol; 2-hydroxybutyrate; 2-methylcitrate; 3,4-dihydroxyphenylethyleneglycol; L-dopa; cGMP; L-3-amino-isobutanoate; D-3-amino-isobutanoate; 4-hydroxy-debrisoquine; 4-hydroxyphenylacetate; isocaproic-aldehyde; 4-pyridoxate; 5-alpha-dihydrotestosterone; 5-hydroxy-omeprazole; 5-methyl-THF.

Boundary reactions, extracellular, both ways: heptaglutamyl-folate(DHF); heptaglutamyl-folate(THF); L-arabitol; acetaldehyde; acetone; type III A glycolipid; type IIIAb; 3,8-LD1; disialylgalactosylgloboside; adenine; adenosine; ADP; ADP-ribose-2-phosphate; etiocholan-3alpha-ol-17-one 3-glucuronide; AKG; beta-alanine; aldosterone; AMP; androsterone; androsterone-glucuronide; antipyrine; 20alpha-hydroxy-4-pregnen-3-one; aquacob(III)alamin; L-arabinose; bilirubin; cAMP; beta-carotene; (-)-trans-carveol; cys-gly; cholate; glycocholate; taurocholate; glycochenodeoxycholate; taurochenodeoxycholate; cholesterol; citrate; CMP; CO; creatine; cytosine; L-carnitine; cortisol; corticosterone; cytidine; deoxycytidine; deoxyadenosine; debrisoquin; dehydroascorbic acid; dehydroepiandrosterone sulfate; dihydrofolate; edaravone; 2,6-dimethylheptanoyl-carnitine; dopamine-3-O-sulfate; deoxyribose; deoxyuridine; aflatoxin B1-exo-8,9-epoxide; estradiol-17beta; estrone-glucuronide; estrone 3-sulfate; formate; fucacgalfucgalacglcgalgluside heparan sulfate; IV3Neu5Ac,III4Fuc-Lc4Cer; fucfucfucgalacglc13galacglcgal14acglcgalgluside heparan sulfate; fucgalfucgalacglcgalgluside heparan sulfate; 6-deoxy-L-galactose; gal-glcnac-gal-globoside; galfuc12gal14acglcgalgluside heparan sulfate; galgalfucfucgalacglcgalacglcgal14acglcgalgluside heparan sulfate; galgalgalthcrm heparan sulfate; globoside; GD1beta; (5-L-glutamyl)-L-amino acid; GD1c; GDP; betaine; glycerate; GMP; GP1calpha; GQ1balpha; guanosine; GT1a; GSSG; GSH; GTP; H2O2; 4-hydroxy-17beta-estradiol; hypoxanthine; IMP; inositol; inosine; cystine; leukotriene A4; leukotriene B4; leukotriene C4; LTD4; leukotriene E4; limonene; maltose; methanol; L-metanephrine; methylglyoxal; NAD+; NADP+; nicotinamide; NO; norepinephrine sulfate; 9-O-acetylated-GD3; 9-O-acetylated-GT3; omeprazole; (1R,2S)-naphthalene 1,2-oxide; phenylacetylglutamine; progesterone; prostaglandin D2; prostaglandin E1; prostaglandin E2; prostaglandin F2alpha; pyridoxamine; pyridoxal; ribitol; retinoate; retinoyl-glucuronide; ribose; (S)-3-sulfolactate; sphinganine-1-phosphate; sphingosine-1-phosphate; serotonin; succinate; sucrose; taurine; thiocyanate; THF; thymidine; thyroxine; triiodothyronine; testosterone; thiosulfate; thromboxane A2; UDP; UMP; uracil; urea; uridine; UTP; vitamin D2; vitamin D3; 19-hydroxytestosterone; XTP; estriol; etiocholanolone; D-ornithine.

Boundary reactions, extracellular, both ways: D-arginine; D-ribulose; creatinine; glucose-1,6-bisphosphate; L-iduronic acid; agmatine; D-glucitol; G00022; G00086; N-acetyl-D-mannosamine; orotate; pyridoxal-phosphate; xanthurenate; homovanillate; G00040; G00079; G00083; V3(NeuAc)2-Gb5Cer; n5m2masn; coproporphyrin I; coproporphyrin III; gpi_sig; dgpi_prot heparan sulfate; mem2emgacpail_prot heparan sulfate; spermine; dolichol; glycogen; adrenic acid; eicosanoate; arachidonate; ATP; DPA; DHA; 1,2-diacylglycerol-LD-TAG pool; dihomo-gamma-linolenate; omega-3-arachidonic acid; elaidate; (S)-Glycerate; palmitate; palmitolate; cerotic acid; histamine; margaric acid; lignocerate; (6Z,9Z)-octadecadienoic acid; gamma-linolenate; 2-lysolecithin pool; nervonic acid; stearate; oleate; PC-LD pool; PE-LD pool; PG-CL pool; Phytanate; PS-LD pool; pentadecylic acid; retinyl-ester; stearidonic acid; TAG-VLDL pool; (6Z,9Z,12Z,15Z,18Z,21Z)-THA; (9Z,12Z,15Z,18Z,21Z)-TPA; (6Z,9Z,12Z,15Z,18Z)-TPA; (9Z,12Z,15Z,18Z)-TTA; EPA; myristic acid; cis-vaccenic acid; cholesterol-ester pool; cholest-5-ene-3beta,7alpha,24(S)-triol; 4-aminobutanal; CTP; dGMP; dGTP; glycerone; DHAP; FAD; formaldehyde; glucose-1-phosphate; 3-ketolactose; uroporphyrinogen I; coproporphyrinogen I; GM1; PRPP; UDP-glucose; CDP; antitrypsin; MAM00186s; chitobiose; Chenodeoxycholate; taurolithocholate; glycolithocholate; tauroursodeoxycholate; glycoursodeoxycholate; sulfochenodeoxycholate; lithocholate; ursodeoxycholate; sulfoglycolithocholate; sulfotaurolithocholate; prostaglandin A1; prostaglandin A2; prostaglandin B2; prostaglandin E3; prostaglandin F1alpha; beta-casomorphin; beta-casomorphin (1-6); neocasomorphin; neocasomorphin (1-5); apelin-13; apelin-(1-12); Cyanosulfurous Acid Anion; Cyanate; hypochlorite; nitryl-chloride; gamma-CEHC-glucuronide; gamma-carboxyethyl-hydroxychroman; ceramide pool; alloxan; hepoxilin A3; 3-Hydroxy Butyryl Carnitine; 3-Hydroxydodecanoylcarnitine; 3-Hydroxydecanoylcarnitine; 3-Hydroxyhexadecenoylcarnitine; 3-Hydroxyhexadecanoylcarnitine; 3-Hydroxy-Isovaleryl Carnitine; 3-Hydroxyoctadecadienoylcarnitine; 3-Hydroxyoctadecanoyl Carnitine; 3-Hydroxy-Tetradecanoyl Carnitine; 3-Hydroxy Tetradecenoyl-7-Carnitine; 3-Hydroxy Trans7,10-Hexadecadienoyl Carnitine; 3-Hydroxy Trans5,8Tetradecadienoyl Carnitine; Decanoyl Carnitine; Sebacoyl Carnitine; Dodecanedioyl Carnitine; Hexadecanedioic Acid Mono-L-Carnitine Ester; Malonyl Carnitine; O-butanoylcarnitine; Tiglyl Carnitine; Glutaryl Carnitine; Hexanoyl Carnitine; Adipoyl Carnitine; L-octanoylcarnitine; Suberyl Carnitine; cis-erucic acid; behenic acid; Docosanedioicacid; Isovaleryl Carnitine; trans-4-hydroxy-L-proline; carnosine; 3alpha,12alpha-dihydroxy-5beta-cholanate; Glycylsarcosine; Leucylleucine.

Boundary reactions, extracellular, both ways: taurodeoxycholate; FMN; ubiquinone; ubiquinol; 4-hydroxyphenylpyruvate; 3-methyl-2-oxobutyrate; 2-oxo-3-methylvalerate; 4-methyl-2-oxopentanoate; 5-oxoproline; SAH; anthranilate; 2-phospho-D-glycerate; 5-hydroxyindoleacetate; 3-ureidopropionate; phosphocholine; L-cystathionine; dimethylglycine; ethanolamine-phosphate; sn-glycerol-3-PC; glyceraldehyde; guanidinoacetate; homocysteine; isocitrate; 4-hydroxy-2-quinolinecarboxylic acid; L-2-aminoadipate; kynurenine; PEP; quinolinate; xanthosine; 3-phospho-D-glycerate; 3-hydroxyanthranilate; UDP-glucuronate; 3-hydroxy-L-kynurenine; orotidine-5-phosphate; sn-glycerol-3-phosphate; argininosuccinate; O-acetylcarnitine; O-propanoylcarnitine; (6Z,9Z)-octadecadienoylcarnitine; octadecenoylcarnitine(5); stearoylcarnitine; L-palmitoylcarnitine; palmitoleoyl-carnitine; 8,9-EET; 12(S)-HPETE; 15(S)-HPETE; 15-Keto-Prostaglandin F2A; 4-hydroxyphenyllactate; 3-hydroxyisobutyrate; hydracrylate; 3-(3-Hydroxy-Phenyl)Propionate Hydroxy Derivative Glucuronide; 3-Methylhistidine; 4-acetamidobutanoate; gamma-butyrobetaine; dihydrothymine; 5,6-Dihydrouracil; 5(S)-HPETE; provitamin D3; Acetyl-Glycine; N-acetylornithine; Adipic Acid; SAM; biliverdin; (S)-2-aminobutanoate; 13(S)-HPODE; 5(S)-HETE; prostaglandin J2; lipoxin A4; anandamide; 5,6-EET; 11,12-EET; 14,15-EET; 9(10)-EpOME; 12(13)-EpOME; 6-oxo-prostaglandin F1alpha; beta-hydroxy-beta-methylbutyrate; 3-O-methyldopa; 6-trans-LTB4; 15(S)-HETrE; 15-deoxy-PGD2; androsterone sulfate; 15(S)-HEPE; leukotriene B5; 14,15-DiHETE; cortisone; Dodecanedioic Acid; (9E)-octadecenoylcarnitine; methylmalonate; Hexadecanediocacid; homogentisate; Homocitrulline; hexanoyl-CoA; linoleic-carnitine; L-pipecolate; (R)-mevalonate; L-hydroxylysine; Sebacicacid; Suberic Acid; N6,N6,N6-trimethyl-L-lysine; tetradecenoylcarnitine(5); thromboxane B2; urocanate; 10-HETE; 3-(3-Hydroxy-Phenyl)Propionate; 3-methoxytyramine; 5-aminolevulinate; D-Arabitol; allantoin; cis-gondoic acid; lauric acid; glycolate; L-cysteate; phenylacetate; 3-phosphoserine; (9E)-tetradecenoic acid; hippurate; benzoate; normetanephrine; 16alpha-hydroxyestrone; retinal; maltotetraose; L-Prolinylglycine; dihydrobiopterin; tetrahydrobiopterin; SM pool; L-Homocystine; F1alpha; N-acetylgalactosamine; N-acetylneuraminate; creatine-phosphate; azelaic acid; 3alpha,7alpha-dihydroxy-5beta-cholestanate; 3alpha,7alpha,12alpha-trihydroxy-5beta-cholestanate; 7alpha-hydroxycholest-4-en-3-one; 2-oxobutyrate; D-gluconic acid; fumarate; Glycylleucine; Glycylproline; malate; PPi; indoleacetate; NH4+; galactitol; glucuronate; putrescine; spermidine; xanthine; 4-hydroxybenzoate; 3,4-dihydroxyphenylacetate.

Boundary reactions, extracellular, both ways: phenylpyruvate; tyramine; 2-hydroxyphenylacetate; lanosterol; vanillylmandelate; glyoxalate; isovalerylglycine; Succinylacetone; 2-Hydroxy-Isovalerate; 2-Methyl-3-Hydroxy-Valerate; 3-Hydroxy-3-Methyl-Glutarate; 3-Hydroxy-Glutarate; 4-Hydroxy-Butyrate; 7Z,10Z-Hexadecadienoic Acid; (Z,Z,Z)-7,10,13-Hexadecatrienoic Acid; Trans-Delta-2-Heptadecanoic Acid; 5,8,11,14,17-Eicosapentenoic Acid; N-acetyl-L-cysteine; 4-coumarate; 15(R)-HEPE; ecgonine-methyl ester; 12-hydroxy-arachidonate; 18-hydroxy-arachidonate; squalene; 5-guanidino-2-oxopentanoate; 4-androstene-3,17-dione; dehydroepiandrosterone; 16alpha-hydroxydehydroepiandrosterone; 5alpha-androstane-3,17-dione; 5alpha-androstane-3alpha,17beta-diol; estrone; 2-hydroxyestrone; 2-hydroxyestradiol-17beta; 2-methoxyestrone; 2-methoxyestradiol-17beta; 21-hydroxyallopregnanolone; 11-deoxycortisol; 11-deoxycorticosterone; pregnenolone; allopregnanolone; 17alpha-hydroxyprogesterone; 17alpha-hydroxypregnenolone; 5alpha-pregnane-3,20-dione; pregnenolone sulfate; 17alpha-hydroxypregnenolone sulfate; 24-hydroxycholesterol; 26-hydroxycholesterol; 25-hydroxycholesterol; desmosterol; cholesterol-sulfate; 3-iodo-L-tyrosine; 3,5-diiodo-L-tyrosine; 13-cis-retinoate; 9-cis-retinoate; 2,5-dihydroxybenzoate; 3,4-dihydroxymandelate; formyl-N-acetyl-5-methoxykynurenamine; peroxynitrite; (18R)-HEPE; 5(S)-HEPE; 5,15-DiHETE; 11-dehydro-thromboxane B2; 4-hydroxy-2-nonenal; homocysteine-thiolactone; gamma-glutamyl-cysteine; N8-acetylspermidine; 5-methoxytryptophol; melatonin; 6-hydroxymelatonin; tryptamine; picolinic acid; salsolinol; uroporphyrin I; N-methylhistamine; porphobilinogen; 1,3-diaminopropane; methylamine; propane-1,2-diol; L-xylulose; D-xylulose; malonic-dialdehyde; sphingosine; hexadecenoylcarnitine(9); imidazole-4-acetate; 5-hydroxytryptophol; 5,10-methylene-THF; protoporphyrin; aminoacetone; quinonoid dihydrobiopterin; sphinganine; selenomethionine; N1-acetylspermidine; calcitriol; pristanic acid; 12,13-hydroxyoctadec-9(z)-enoate; 9,10-hydroxyoctadec-12(Z)-enoate; fructose-1,6-bisphosphate; cocaine; 5-amino-2-oxopentanoic acid; apoC1; apoE; Dopamine 4-O-Sulphate; 1,2-dehydrosalsolinol; GD3; glucosylceramide pool; GM3; CMP-N-acetylneuraminate; GD2; GD1a; 3,4-Dihydroxyphenylethanol; PI pool; 12(S)-HHT; Ganglioside Gm1; NADH; Ursodeoxycholic acid 3-sulfate; 12-HT or M-VI, 12-hydroxy tacrolimus; 1,4-Dihydroxy-midazolam; 2-hydroxy-atorvastatin-lactone-glucuronide; 3'-S-hydroxy-pravastatin; 3'-S-hydroxy-pravastatin-tetranor; 4-hydroxy-atorvastatin-lactone / para-hydroxy-atorvastatin lactone; 6'-beta-hydroxy-lovastatin lactone form; 6'-exomethylene-lovastatin-acid form; 6'-exomethylene-lovastatin lactone form; allopurinol; AM19 (cyclosporine); AM4N9 (cyclosporine); atorvastatin-lactone; cyclosporine; desacyl dehydro-pravastatin; ibuprofen-R; 3'-hydroxy-iso-delta-4',5'-hydroxy acid form of lovastatin; lovastatin lactone form; Midazolam; lactone form of nifedipine; Nitropyridine metabolite of nifedipine; oxypurinol; pravastatin; Tacrolimus; taurine conjugate of S-ibuprofen; 2-arachidonoylglycerol; TAG-chylomicron pool; (10Z)-heptadecenoic acid; (11Z,14Z)-eicosadienoic acid; (11Z,14Z,17Z)-eicosatrienoic acid; (13Z)-eicosenoic acid; (13Z,16Z)-docosadienoic acid; 10,13,16,19-docosatetraenoic acid; 10,13,16-docosatriynoic acid; 12,15,18,21-tetracosatetraenoic acid.

Boundary reactions, extracellular, both ways: 13,16,19-docosatrienoic acid; 8,11-eicosadienoic acid; 9-eicosenoic acid; cis-cetoleic acid; henicosanoic acid; mead acid; nonadecylic acid; physeteric acid; tricosanoic acid; tridecylic acid; ximenic acid; bile-PC pool; retinyl palmitate; biomass; chenodiol; LacCer pool; steroids; xenobiotics; arachidonate derivatives; dehydrocholic acid; omega-muricholic acid; taurohyocholic acid; glycohyocholic acid; glycohyodeoxycholic acid; glycodehydrocholic acid; hyocholic acid; tauro-omega-muricholic acid; taurodehydrocholic acid.

Boundary reactions, extracellular, closed by default: chylomicron; SMCFA-blood-pool; heptylic acid; undecylic acid; NEFA blood pool in; VLDL; HDL; LDL; HDL remnant; LDL remnant; NEFA blood pool out; phospholipids extracellular pool; PNP; heme; dihydroneopterin; heparan sulfate proteoglycan; chondroitin sulfate A (GalNAc4S-GlcA) proteoglycan; hyaluronan biosynthesis, precursor 1; LPL; iodide; chitin-component; 1-organyl-2-lyso-sn-glycero-3-phosphocholine; 10-formyl-THF-glu(5); 10-formyl-THF-glu(6); fatty acid pool; 24R,25-dihyoxyvitamin D2; (24R)-24,25-dihydroxycalciol; 4-nitrocatechol; 4-hydroxy-tolbutamide; 4-nitrophenyl-sulfate; 5alpha-dihydrotestosterone-glucuronide; 5alpha-dihydrotestosterone-sulfate; pentaglutamyl-folate(DHF); pentaglutamyl-folate(THF); hexaglutamyl-folate(DHF); 6beta-hydroxytestosterone; hexaglutamyl-folate(THF); N-acetylglucosamine; acetylcholine; sialyl(1,3)-sialyl(2,6)-galactosylgloboside; sialyl(2,3)-sialyl(2,6)-galactosylgloboside; VI3NeuAc-nLc6Cer; 1-alkyl-2-lysoglycerol-3-phosphocholine; alpha-pinene-oxide; (+)-alpha-pinene; bilirubin-bisglucuronoside; bilirubin-monoglucuronoside; coumarin; deoxyguanosine; digalactosylceramidesulfate; deoxyinosine; ebastine; hydroxylated-ebastine; 16-glucuronide-estriol; III3Fuc-nLc6Cer; glycolipid; IV3NeuAc,III3Fuc-nLc4Cer; fucfuc132galacglcgal14acglcgalgluside heparan sulfate; fucfucfucgalacglcgal14acglcgalgluside heparan sulfate; lacto-N-fucopentaosyl-III-ceramide; fucosyl-galactosylgloboside; galfucgalacglcgal14acglcgalgluside heparan sulfate; GP1c; GQ1b; guanine; umbelliferone; 6-hydroxypaclitaxel; IDP; maltotriose; 3-mercaptolactate-cysteine-disulfide; nifedipine; hydroxy-nifedipine; O2-; hydroxide; [protein]-L-lysine; perillyl alcohol; sphingosylphosphorylcholine; starch structure 1; starch structure 2; D-tagatose; paclitaxel; thymine; tolbutamide; trehalose; 3,5,3-triiodothyronine-4-sulfate; testosterone glucuronide; testosterone sulfate; tyramine-O-sulfate; 12-hydroxydodecanoic acid; 14-hydroxytetradecanoic acid; 16-hydroxyhexadecanoic acid; galactosylglycerol; maltodecaose; phenylacetylglycine; itaconate; ADP-glucose; ADP-mannose; hyodeoxycholate; glycodeoxycholate; 4-nitrophenyl-phosphate; 5-L-gamma-glutamyl; G00032; spermine dialdehyde; G00082; dem2emgacpail_prot heparan sulfate; glcnac-alpha-1,4-core 2; 3-deoxy-D-glycero-D-galacto-2-nonulosonic acid; eumelanin; core 5; core 7; core 8; 4-hydroxyretinoic acid; m3gacpail_prot heparan sulfate; albumin; Fatty Acid 9-Cis-Retinol; ceramide-1P pool; (4Z,7Z,10Z,13Z,16Z)-DPA; Ley Glycolipid; Leb Glycolipid; glycogenin G4G7; Glycogen, Structure 4 (Glycogenin-1,6-{2[1,4-Glc], [1,4-Glc]}); Glycogen, Structure 5 (Glycogenin-2[1,4-Glc]); 1-acylglycerol-3P pool; cholest-5-ene-3beta,7alpha,25-triol; cholest-5-ene-3beta,7alpha,27-triol; 6-[(1S,2R)-1,2-dihydroxy-3-triphosphooxypropyl]-7,8-dihydropterin; dTMP; dTTP; isomaltose; 3-keto-beta-D-galactose; lactose-6-phosphate; gamma-glutamyl-beta-cyanoalanine; gamma-glutamyl-3-aminopropiononitrile; GM2; prostaglandin H2; prostaglandin I2; dTDP; L-3-cyanoalanine; antichymotrypsin; apoA1; fibrinogen; haptoglobin; plasminogen; prothrombin; reverse triiodthyronine; prostaglandin B1; prostaglandin C1; prostaglandin C2; prostaglandin G2; malonyl-CoA.

Boundary reactions, extracellular, closed by default: eicosanoyl-CoA; CoA; 3-oxodocosanoyl-CoA; spermine monoaldehyde; spermidine monoaldehyde 2; spermidine dialdehyde; hypothiocyanite; spermidine monoaldehyde 1; maltopentaose; maltoheptaose; maltononaose; 2,3-cyclic-UMP; 3-UMP; kinetensin; kinetensin 1-7; kinetensin 1-8; neuromedin N; neuromedin N(1-4); kinetensin 1-3; kinetensin 4-8; N-acetyl-seryl-aspartyl-lysyl-proline; N-acetyl-seryl-aspartate; lysyl-proline; UDP-galactose; D-galactosyl-N-acylsphingosine; alpha-CEHC-glucuronide; 3-carboxy-alpha-chromanol; Succinyl Carnitine; Lauroyl Carnitine; Tetradecadienoyl Carnitine; D-alanyl-D-alanine; Beta-Glucans; Beta Glucan-Glycocholate Complex; Beta Glucan-Taurocholic Acid Complex; Beta Glucan-Taurodeoxycholic Acid Complex; Glycyl-Glycine; Gums; Guar Gum-Deoxyxholic Acid Complex; Guar Gum-Glycocholate Complex; Guar Gum-Taurocholic Acid Complex; Leucyl-Glycine; Pectin; Pectin-Deoxycholic Acid Complex; Pectin-Glycocholate Complex; Pectin-Taurocholic Acid Complex; Psyllium; Psillium-Glycocholic Acid Complex; Psyllium-Taurocholic Acid Complex; Psyllium-Taurodeoxycholic Acid Complex; S-Sulfo-L-Cysteine; cysteamine; dephospho-CoA; hypotaurine; phosphopantetheine; pantetheine; 5-methylthioadenosine; AICAR; N-carbamoyl-L-aspartate; dCMP; xanthosine-5-phosphate; nicotinate ribonucleotide; 3-Methyl-Thio-Propionate; 21-hydroxypregnenolone; 2-oxoadipate; 3-ureidoisobutyrate; Acetyl-L-Lysine; Acetyl-Threonine; 2-Hydroxyadipic Acid; 19-Hydroxyandrost-4-Ene-3,17-Dione; N-acetylmethionine; lipoxin B4; N-acetyl-L-alanine; N-acetyl-L-asparagine; 5,12,20-TriHETE; N-formimino-L-glutamate; homocarnosine; 20-COOH-LTB4; 20-OH-LTB4; inositol-1-phosphate; N-acetyl-L-aspartate; N-(omega)-hydroxyarginine; saccharopine; Cia-5,8, Tetradecadienoic Acid; threonate; 1-Vaccenoyl-Cholesterol, Cholesterol-Ester (18:1, Delta 11); 1-Linoleoyl-Cholesterol, Cholesterol-Ester (18:2, Delta 9, 12); 1-Gamma-Linolenoyl-Cholesterol, Cholesterol-Ester (18:3, Delta 6, 9, 12); Cholesteryl Arachidonate, Cholesterol-Ester (20:4, Delta 5,8,11,14); 1-Timnodnoyl-Cholesterol, Cholesterol-Ester (20:5, Delta 5,8,11,14,17); Cholesteryl Docosahexanoate, Cholesterol-Ester (22:6, Delta 4,7,10,13,16,19); Acetyl Isoleucine (Chemspider Id: 9964364); N-Acetylleucine; Acetylhomoserine; Phenylacetylglycine_phacgly; N-acetyl-L-glutamate; Glycerol 2-Phosphate; OAA; Phenyllactate; P-Cresol; P-Cresol Sulfate; Alanyl-Arginyl-Cysteine; Alanyl-Arginyl-Glycine; Alanyl-Asparaginyl-Leucine; Alanyl-Glycyl-Lysine; Alanyl-Histidyl-Alanine; Alanyl-Lysine-Threonine; Arginyl-Alanyl-Alanine; Arginyl-Alanine-Phenylalanine; Arginyl-Alanyl-Threonine; Arginyl-Arginine; Arginyl-Arginyl-Lysine; Arginyl-Arginyl-Metheonine; Arginyl-Cystinyl-Glycine; Arginyl-Cystinyl-Serine; Arginyl-Glutamyl-Glutamate; Arginyl-Glutamyl-Proline; Arginyl-Glycyl-Glycine; Arginyl-Histidyl-Threonine; Arginyl-Leucyl-Phenylalanine; Arginyl-Lysyl-Aspartate; Arginyl-Phenylalanine-Arginine; Arginyl-Prolyl-Methionine; Arginyl-Prolyl-Threonine; Arginyl-Seryl-Serine; Argtyrval; Arginyl-Valyl-Cysteine; Arginyl-Valyl-Tryptophan; Asparaginyl-Asparaginyl-Arginine; Asparaginyl-Cysteinyl-Cysteine; Asparaginyl-Methionyl-Proline; Asparaginyl-Phenylalanyl-Aspartate; Asparaginyl-Phenylalanyl-Cysteine; Asparaginyl-Tyrosyl-Glycine; Asparaginyl-Tyrosyl-Phenylalanine; Asparaginyl-Tyrosyl-Threonine; Asparaginyl-Alanyl-Arginine; Aspartyl-Asparaginyl-Glutamate; Aspartyl-Glutamate; Aspartyl-Glutamyl-Proline; Aspartyl-Glutamyl-Tryptophan; Aspartyl-Histidyl-Cysteine; Aspartyl-Histidyl-Proline; Aspartyl-Lysyl-Glutamate; Aspartyl-Lysyl-Histidine; Aspartyl-Methionyl-Aspartate; Aspartyl-Prolyl-Lysine; Aspartyl-Valyl-Asparagine; Cystyl-Asparaginyl-Methionine; Cystyl-Aspartyl-Phenylalanine; Cystyl-Cysteine.

Boundary reactions, extracellular, closed by default: Cystyl-Glutaminyl-Methionine; Cystyl-Glutamyl-Histidine; Cystyl-Glutamyl-Tryptophan; Cystyl-Leucyl-Threonine; Cystyl-Seryl-Methionine; Cystyl-Tyrosyl-Asparagine; Glutaminyl-Asparaginyl-Glutamine; Glutaminyl-Histidyl-Histidine; Glutaminyl-Histidyl-Lysine; Glutaminyl-Lysyl-Lysine; Glutaminyl-Lysyl-Tryptophan; Glutaminyl-Prolyl-Glutamate; Glutaminyl-Tryptophanyl-Glutamate; Glutaminyl-Tyrosyl-Leucine; Glutaminyl-Arginyl-Leucine; Glutaminyl-Asparaginyl-Leucine; Glutamyl-Glutamate; Glutamyl-Isoleucyl-Lysine; Glutamyl-Leucine; Glutamyl-Methionine; Glutamyl-Methioninyl-Histidine; Glutamyl-Threonine; Glutamyl-Threonyl-Lysine; Glutamyl-Tryptophanyl-Alanine; Glycyl-Histidyl-Asparagine; Glycyl-Histidyl-Lysine; Glycyl-Lysyl-Cysteine; Glycyl-Lysyl-Phenylalanine; Glycyl-Tyrosyl-Lysine; Glycyl-Valyl-Histidine; Histidyl-Arginyl-Cysteine; Histidyl-Arginyl-Serine; Histidyl-Aspartate; Histidyl-Cystyl-Cysteine; Histidyl-Glutaminyl-Alanine; Histidyl-Glutamate; Histidyl-Glutamyl-Glutamine; Histidyl-Lysyl-Lysine; Histidyl-Histidyl-Lysine; Histidyl-Lysyl-Alanine; Histidyl-Lysyl-Glutamate; Histidyl-Lysyl-Isoleucine; Histidyl-Lysyl-Threonine; Histidyl-Lysyl-Valine; Histidyl-Methionine; Histidyl-Methionyl-Glutamine; Histidyl-Phenylalanyl-Arginine; Histidyl-Prolyl-Lysine; Histidyl-Tryptophanyl-Histidine; Isoleucyl-Arginyl-Isoleucine; Isoleucyl-Asparaginyl-Histidine; Isolecyl-Aspartate; Isolecyl-Glutaminyl-Glutamate; Isolecyl-Glycyl-Arginine; Isolecyl-Prolyl-Lysine; Isolecyl-Seryl-Arginine; Isolecyl-Tryptophanyl-Tyrosine; Leucyl-Alanyl-Arginine; Leucyl-Asparaginyl-Aspartate; Leucyl-Aspartyl-Lysine; Leucyl-Leucyl-Tryptophan; Leucyl-Proline; Leucyl-Prolyl-Arginine; Leucyl-Seryl-Tryptophan; Leucyl-Tryptophan; Leucyl-Tryptophanyl-Arginine; Leucyl-Tyrosyl-Tyrosine; Leucyl-Valine; Lysyl-Arginyl-Leucine; Lysyl-Cysteinyl-Histidine; Lysyl-Glutaminyl-Phenylalanine; Lysyl-Glutamyl-Glutamate; Lysyl-Lysyl-Lysine; Lysyl-Phenylalanyl-Isoleucine; Lysyl-Tryptophanyl-Arginine; Lysyl-Tyrosyl-Isoleucine; Lysyl-Valyl-Phenylalanine; Lysyl-Valyl-Tryptophan; Methionyl-Arginyl-Leucine; Methionyl-Asparaginyl-Tyrosine; Methionyl-Glutaminyl-Tyrosine; Methionyl-Glycyl-Arginine; Methionyl-Histidyl-Lysine; Methionyl-Methionyl-Isoleucine; Methionyl-Phenylalanyl-Arginine; Methionyl-Tryptophanyl-Phenylalanine; Phenylalanyl-Asparaginyl-Methionine; Phenylalanyl-Aspartate; Phenylalanyl-Glutaminyl-Phenylalanine; Phenylalanyl-Leucine; Phenylalanyl-Leucyl-Aspartate; Phenylalanyl-Leucyl-Histidine; Phenylalanyl-Lysyl-Alanine; Phenylalanyl-Lysyl-Proline; Phenylalanyl-Phenylalanine; Phenylalanyl-Phenylalaninyl-Asparagine; Phenylalanyl-Phenylalaninyl-Threonine; Phenylalanyl-Prolyl-Arginine; Phenylalanyl-Seryl-Tryptophan; Phenylalanyl-Threonyl-Lysine; Phenylalanyl-Tryptophanyl-Leucine; Phenylalanyl-Tyrosine; Phenylalanyl-Tyrosinyl-Glutamine; Phenylalanyl-Tyrosinyl-Lysine; Prolyl-Arginyl-Aspartate; Prolyl-Arginyl-Cysteine; Prolyl-Asparaginyl-Cysteine; Prolyl-Cysteine; Prolyl-Glutaminyl-Proline; Prolyl-Glutamatsyl-Lysine; Prolyl-Histidine; Prolyl-Histidyl-Tyrosine; Prolyl-Leucyl-Arginine; Prolyl-Lysyl-Proline; Prolyl-Phenylalanine; Prolyl-Prolyl-Arginine; Prolyl-Prolyl-Proline; Prolyl-Tryptophanyl-Lysine; Prolyl-Tryptophanyl-Threonine; Prolyl-Valyl-Glutamine; Seryl-Arginyl-Alanine; Seryl-Arginyl-Tryptophan; Seryl-Cysteinyl-Arginine; Seryl-Glycyl-Glutamate; Seryl-Lysyl-Histidine; Seryl-Phenylalanyl-Lysine; Seryl-Tryptophanyl-Histidine; Threonyl-Arginyl-Tyrosine; Threonyl-Asparaginyl-Tyrosine; Threonyl-Glutaminyl-Glutamate; Threonyl-Glutaminyl-Tyrosine; Threonyl-Histidinyl-Histidine; Threonyl-Isoleucyl-Arginine; Threonyl-Methionyl-Arginine; Threonyl-Phenylalanyl-Arginine; Threonyl-Seryl-Arginine; Threonyl-Threonyl-Arginine; Threonyl-Tyrosyl-Methionine; Tryptophanyl-Alanyl-Proline; Tryptophanyl-Arginyl-Alanine; Tryptophanyl-Aspartyl-Aspartate; Tryptophanyl-Glutaminyl-Glutamine; Tryptophanyl-Glutamyl-Glycine; Tryptophanyl-Glutamyl-Leucine; Tryptophanyl-Glutamyl-Proline; Tryptophanyl-Glutamyl-Tyrosine; Tryptophanyl-Glycyl-Leucine; Tryptophanyl-Glycyl-Phenylalanine; Tryptophanyl-Glycyl-Valine; Tryptophanyl-Histidyl-Methionine.

Boundary reactions, extracellular, closed by default: Tryptophanyl-Isoleucyl-Lysine; Tryptophanyl-Isoleucyl-Tryptophan; Tryptophanyl-Leucyl-Valine; Tryptophanyl-Lysine; Tryptophanyl-Methionyl-Arginine; Tryptophanyl-Methionyl-Valine; Tryptophanyl-Phenylalanine; Tryptophanyl-Prolyl-Glycine; Tryptophanyl-Prolyl-Leucine; Tryptophanyl-Prolyl-Valine; Tryptophanyl-Seryl-Tyrosine; Tryptophanyl-Threonyl-Glutamate; Tryptophanyl-Threonyl-Isoleucine; Tryptophanyl-Threonyl-Tyrosine; Tryptophanyl-Tyrosyl-Glutamine; Tryptophanyl-Tyrosyl-Tyrosine; Tryptophanyl-Valyl-Aspartate; Tyrosyl-Alanine; Tyrosyl-Alaninyl-Phenylalanine; Tyrosyl-Arginyl-Glutamate; Tyrosyl-Arginyl-Serine; Tyrosyl-Aspartyl-Arginine; Tyrosyl-Cysteinyl-Glycine; Tyrosyl-Cysteinyl-Threonine; Tyrosyl-Glutamate; Tyrosyl-Leucyl-Arginine; Tyrosyl-Phenylalanyl-Tyrosine; Tyrosyl-Threonine; Tyrosyl-Tryptophanyl-Phenylalanine; Tyrosyl-Tyrosine; Tyrosyl-Valyl-Methionine; Valyl-Arginyl-Glycine; Valyl-Histidyl-Asparagine; Valyl-Leucyl-Phenylalanine; Valyl-Lysyl-Tyrosine; Valyl-Phenylalanyl-Arginine; Valyl-Prolyl-Tryptophan; Valyl-Seryl-Arginine; Valyl-Tryptophanyl-Phenylalanine; Valyl-Tryptophanyl-Valine; Valyl-Valine; Tryptophanyl-Glycyl-Aspartate; Hexanoate (N-C6:0); core 4; glcnac-alpha-1,4-core 1; de-Fuc form of PA6 (wo peptide linkage); cis-aconitate; O-methylhippurate; glycogenin G4G4; 5beta-cholestane-3alpha,7alpha,26-triol; 7alpha,12alpha-dihydroxycholest-4-en-3-one; 7-Ketolithocholate; Glycyl-Phenylalanine; D-glucarate; maltohexaose; 2-methylbutyrylglycine; 3-methylcrotonoylglycine; N-Acetyl-Tyrosine; Vanil-Lactate; N-Acetylvanilalanine; 2-Hydroxy-3-Methyl-Valerate; 2-Methyl-3-Hydroxy-Butyrate; 3-Methyl-Glutaconate; 3-Methyl-Glutarate; Propionyl-Glycine; Mevalonate-Lactone; Tiglyl Glycine; Glutaconate; 3-Hydroxyisovaleric Acid; 3-Hydroxy-Adipate; 3-Hydroxy-Sebacic Acid; 3-Hydoxy-Suberic Acid; 5-Hydroxyhexanoic Acid; 7-Hydroxy-Octanoate; Ethylmalonic Acid; Hexanoyl-Glycine; Methyl-Succinate; Suberyl-Glycine; Trans,Cis,Cis-2,11,14-Eicosatrienoic Acid; isobutyrylglycine; succinate semialdehyde; cholesterol-ester-palm; 15-deoxy-prostaglandin J2; N-methylsalsolinol; S-adenosylmethioninamine; apoB100; apoC2; apoC3; Dopamine-4-O-Glucuronide; Dopamine-3-O-Glucuronide; 4-S-Glutathionyl-5,6-Dihydroxyindoline; 5-S-Cysteinyldopamine; 5-S-glutathionyl-dopamine; 6,7-dihydroxy-1,2,3,4-tetrahydroisoquinoline; 5-S-glutathionyl-L-dopa; 5-S-Cysteinylglycine Dopa; 5-S-cysteinyldopa; Galactosyl Glucosyl Ceramide; GA1; GM1b; GD1b; GT1b; 3-Dehydrochenodeoxychollyc acid; 7oxo-3alpha-hydroxy-5beta-cholan-24-oic acid; 3-Dehydrocholic acid; 3oxo-7alpha,12alpha-Dihydroxy-5beta-cholan-24-oic acid; 3-dehydro-Deoxycholate; 3-dehydro-Lithocholate; Cholic acid-24glucuronide, CA-24G; Cholic acid 3-sulfate; Chenodeoxycholic acid-24glucuronide, CDCA-24G; Chenodeoxycholic acid-3glucuronide, CDCA-3G; Deoxycholic acid-24glucuronide, CDA-24G; Deoxycholic acid-3glucuronide, CDA-3G; Deoxycholic acid 3-sulfate; Glycocholic acid 3-sulfate; Glycochenodeoxycholic acid 3-sulfate; Glycodeoxycholic acid 3-sulfate; Glycoursodeoxycholic acid 3-sulfate; Hyocholic acid-24glucuronide, HCA-24G; Hyocholic acid-6glucuronide, HCA-6G; Hyodeoxycholic acid-24glucuronide, HDCA-24G; Hyodeoxycholic acid-6glucuronide, HDCA-6G; Hyocholic acid; gamma-Muricholate; Lithocholic acid-24glucuronide, CDCA-24G; Lithocholic acid-3glucuronide, CDCA-3G; Lithocholic acid 3-sulfate; Taurocholic acid 3-sulfate; Taurochenodeoxycholic acid 3-sulfate; Taurodeoxycholic acid 3-sulfate; Taurohyocholic acid; N-(3alpha,6alpha,7alpha-Trihydroxy-5beta-cholan-24-oyl)taurine; Tauroursodeoxycholic acid 3-sulfate; 13,31-O-Didesmethyl-tacrolimus; 13-O-desmethyl tacrolimus, 13-DMT or M-I; 13,15-O-didesmethyl tacrolimus; 15,31-O-Didesmethyl-tacrolimus; 15-DMT or M-III, 15-O-desmethyl tacrolimus; 1-hydroxy S-ibuprofen; 1-hydroxy S-ibuprofen-glucuronide; 1'-OH-midazolam-glucuronide; 1'-OH-midazolam; 2-hydroxy-atorvastatin-acid / ortho-hydroxy-atorvastatin acid; 2-hydroxy-atorvastatin-acyl-glucuronide; 2-hydroxy-atorvastatin-lactone / ortho-hydroxy-atorvastatin lactone; 2-hydroxy-R-ibuprofen; 2-hydroxy-S-ibuprofen; 2-hydroxy S-ibuprofen-glucuronide; 31-DMT or M-II, 31-O-desmethyl tacrolimus; 3'-alpha,5'beta-dihydroxy-pravastatin / 3'-alpha5'beta6'beta-trihydroxy pravastatin; 3',5'-dihydrodiol-simvastatin-lactone form; 3-hydroxy R-ibuprofen; 3-hydroxy S-ibuprofen.

Boundary reactions, extracellular, closed by default: 3-hydroxy S-ibuprofen-glucuronide; 3''-hydroxy-lovastatin acid form; 3'-hydroxy-simvastatin-acid form; 3-alpha-iso-pravastatin; 3-hydroxy-acetaminophen; 4-beta-OH-gliclazide; 4-hydroxy-atorvastatin-acid / para-hydroxy-atorvastatin acid; 4-OH-midazolam-glucuronide; 4-OH-midazolam; 3-keto-5,6,-dihydroxy-pravastatin; 5,6-epoxy-3-alpha-iso-pravastatin; 5-hydroxy-fluvastatin; 5-hydroxy-fluvastatin-glucuronide; 6-alpha-OH-gliclazide; 6-beta-OH-gliclazide; 6-beta-OH-gliclazide-glucuronide; 6'-beta-carboxy-simvastatin-acid form; 6-epipravastatin; 6'-beta-hydroxy-methyl-simvastatin-acid form; 6'-beta-hydroxy simvastatin acid; 6-hydroxy-fluvastatin; 6-hydroxy-fluvastatin-glucuronide; 7-alpha-OH-gliclazide; 7-beta-OH-gliclazide; 7-beta-OH-gliclazide-glucuronide; 7-hydroxy-3-alpha-iso-pravastatin; acetaminophen/paracetamol; Acetaminophen glucuronide; acetaminophen-glutathione-conjugate; AM1A4N (cyclosporine); AM1Ac (cyclosporine); AM1A (cyclosporine); AM1AL (cyclosporine); AM1c4N9 (cyclosporine); AM1c9 (cyclosporine); AM1c (cyclosporine); AM1c-glucuronide (cyclosporine); AM1 (cyclosporine); AM4N (cyclosporine); AM9 (cyclosporine); atorvastatin-acid; R-carboxy ibuprofen; S-carboxy ibuprofen; S-carboxy ibuprofen glucuronide; carboxy-gliclazide; cerivastatin; cerivastatin-M1; cerivastatin-M23; cerivastatin-M24; cyclosporine-sulphate; cysteine-conjugate-acetaminophen; deoxy-fluvastatin-dinor; N-desisopropyl-fluvastatin; dehydro-gliclazide; 31-O-Desmethyl,19-Hydroxy,37, 39-Epoxy-tacrolimus; fluvastatin; des-isopropyl-dihydro-fluvastatin-tetranor; des-isopropyl-dihydro-fluvastatin-tetranor-glucuronide; glucuronide-conjugate of 3-methoxy-acetaminophen; Gliclazide; glucuronide-thiomethyl-acetaminophen conjugate; ibuprofen-S; ibuprofen acyl glucuronide; Losartan-E3174/ losartan-M6; Losartan; Losartan-N1-glucuronide; Losartan-M1; Losartan-M2; Losartan-M4 (glucuronide derivative); Losartan-M5; Losartan-N2-glucuronide / Losartan-M7; Midazolam-glucuronide; acetaminophen-mercapturate-conjugate/N-acetyl-cysteine-acetaminophen; Methyl-hydroxy-gliclazide; N-desmethyl-rosuvastatin; acid metabolite of nifedipine; hydroxy metabolite of nifedipine; oxypurinol-1-riboside; oxypurinol-7-riboside; des-isoproylpropionic-acid-fluvastatin; pitavastatin; pitavastatin-lactone; pitavastatin-M3; pravastatin glucuronide; rosuvastatin; rosuvastatin-5S-lactone; sulphate-conjugate-3-methoxy-acetaminophen; simvastatin lactone form; simvastatin dihydroxy acid form; sulphate-conjugate of thiomethyl-acetaminophen; sulphate-conjugate-acetaminophen; threo-isomer of fluvastain; trans-lactone-fluvastatin; Torasemide; Torasemide-M1; Torasemide-M3; Torasemide-M5; triol metabolite of pravastatin; thiomethyl-sulphoxide-acetaminophen-glucuronide; thiomethyl-sulphoxide-acetaminophen-sulphate; 1-alpha,25-dihydroxyvitamin D2; 1,2-diacylglycerol-chylomicron pool; fatty acid-chylomicron pool; 1-acylglycerol-chylomicron pool; 1,2-diacylglycerol-VLDL pool; fatty acid-VLDL pool; 1-acylglycerol-VLDL pool; fatty acid-uptake pool; (13Z)-octadecenoic acid; (7Z)-octadecenoic acid; (7Z)-tetradecenoic acid; 7-palmitoleic acid; 9-heptadecylenic acid; carbonate; 20-hydroxy-arachidonate; 1,2-diacylglycerol-LD-PC pool; N-formyl-L-glutamate; tauro-hyodeoxycholic acid.

Subsystem: Exchange/demand reactions